A KEGG organism pathway
Organism: Dyella sp. M7H15-1 (Prokaryotes > Bacteria > other Gammaproteobacteria > Dyella)
Projected from a reference pathway through KEGG orthologs, so not all of it need apply to this organism.

Reactions:
Propenoyl-CoA <=> 3-Hydroxypropionyl-CoA. 3-Hydroxypropionyl-CoA <=> Propenoyl-CoA + H2O (R03045, EC 4.2.1.17). Catalysed by 3-hydroxyacyl-CoA dehydrogenase / enoyl-CoA hydratase / 3-hydroxybutyryl-CoA epimerase: EO087_14565.
Oxaloacetate + Propanoyl-CoA <=> 2-Methylcitrate. 2-Methylcitrate + CoA <=> Propanoyl-CoA + Oxaloacetate + H2O (R00931, EC 2.3.3.5). Catalysed by 2-methylcitrate synthase: EO087_01385.
2-Methylcitrate => (Z)-But-2-ene-1,2,3-tricarboxylate. 2-Methylcitrate <=> (Z)-But-2-ene-1,2,3-tricarboxylate + H2O (R04424, EC 4.2.1.79). Catalysed by 2-methylcitrate dehydratase: EO087_01415.
(Z)-But-2-ene-1,2,3-tricarboxylate <=> (2S,3R)-3-Hydroxybutane-1,2,3-tricarboxylate. (2S,3R)-3-Hydroxybutane-1,2,3-tricarboxylate <=> (Z)-But-2-ene-1,2,3-tricarboxylate + H2O (R04425, EC 4.2.1.99). Catalysed by aconitate hydratase 2 / 2-methylisocitrate dehydratase: EO087_06025; aconitate hydratase A / 2-methylisocitrate dehydratase: acnA (EO087_06030).
(2S,3R)-3-Hydroxybutane-1,2,3-tricarboxylate <=> Succinate. (2S,3R)-3-Hydroxybutane-1,2,3-tricarboxylate <=> Pyruvate + Succinate (R00409, EC 4.1.3.30). Catalysed by methylisocitrate lyase: prpB (EO087_01380).
Propanoyl-CoA <=> Propionyladenylate. Propionyladenylate + CoA <=> AMP + Propanoyl-CoA (R00926, EC 6.2.1.1). Catalysed by acetyl-CoA synthetase: acs (EO087_11705).
Propionyladenylate <=> Propanoate. ATP + Propanoate <=> Diphosphate + Propionyladenylate (R01354, EC 6.2.1.1). Catalysed by acetyl-CoA synthetase: acs.
Thiamin diphosphate + 2-Oxobutanoate => 2-(alpha-Hydroxypropyl)thiamine diphosphate. 2-Oxobutanoate + Thiamin diphosphate <=> 2-(alpha-Hydroxypropyl)thiamine diphosphate + CO2 (R10996, EC 1.2.4.4). Catalysed by 2-oxoisovalerate dehydrogenase E1 component subunit alpha: pdhA (EO087_02005); 2-oxoisovalerate dehydrogenase E1 component subunit beta: EO087_02000; 2-oxoisovalerate dehydrogenase E1 component: EO087_03655.
2-(alpha-Hydroxypropyl)thiamine diphosphate + Enzyme N6-(lipoyl)lysine <=> Enzyme N6-(S-propyldihydrolipoyl)lysine + Thiamin diphosphate (R10997, EC 1.2.4.4). Catalysed by 2-oxoisovalerate dehydrogenase E1 component subunit alpha: pdhA; 2-oxoisovalerate dehydrogenase E1 component subunit beta: EO087_02000; 2-oxoisovalerate dehydrogenase E1 component: EO087_03655.
Enzyme N6-(S-propyldihydrolipoyl)lysine => Enzyme N6-(dihydrolipoyl)lysine + Propanoyl-CoA. Propanoyl-CoA + Enzyme N6-(dihydrolipoyl)lysine <=> CoA + Enzyme N6-(S-propyldihydrolipoyl)lysine (R10998, EC 2.3.1.168). Catalysed by 2-oxoisovalerate dehydrogenase E2 component (dihydrolipoyl transacylase): EO087_01995.
Enzyme N6-(dihydrolipoyl)lysine => Enzyme N6-(lipoyl)lysine. Enzyme N6-(dihydrolipoyl)lysine + NAD+ <=> Enzyme N6-(lipoyl)lysine + NADH + H+ (R07618, EC 1.8.1.4). Catalysed by dihydrolipoyl dehydrogenase: lpdA (EO087_07465), lpdA (EO087_12720).
Propenoyl-CoA => Propanoyl-CoA. Propanoyl-CoA + NADP+ <=> Propenoyl-CoA + NADPH + H+ (R00919, EC 1.3.1.-). Catalysed by acrylyl-CoA reductase (NADPH): EO087_07475.
beta-Alanine <=> 3-Oxopropanoate. beta-Alanine + 2-Oxoglutarate <=> 3-Oxopropanoate + L-Glutamate (R00908, EC 2.6.1.19). Catalysed by 4-aminobutyrate aminotransferase / (S)-3-amino-2-methylpropionate transaminase / 5-aminovalerate transaminase: EO087_15570.
Acetyl-CoA => Malonyl-CoA. ATP + Acetyl-CoA + HCO3- <=> ADP + Orthophosphate + Malonyl-CoA (R00742, EC 6.4.1.2). Catalysed by acetyl-CoA carboxylase, biotin carboxylase subunit: accC (EO087_09410); acetyl-CoA carboxylase carboxyl transferase subunit alpha: EO087_05655; acetyl-CoA carboxylase carboxyl transferase subunit beta: EO087_05230; acetyl-CoA carboxylase biotin carboxyl carrier protein: EO087_09400.
Succinate <=> Succinyl-CoA. ATP + Succinate + CoA <=> ADP + Orthophosphate + Succinyl-CoA (R00405, EC 6.2.1.5). Catalysed by succinyl-CoA synthetase alpha subunit: sucD (EO087_10160); succinyl-CoA synthetase beta subunit: EO087_10165.

The pathway described above: Propanoate metabolism - Dyella sp. M7H15-1
KEGG pathway dye00640
Class: Metabolism > Carbohydrate metabolism

Modules complete in this genome:
Methylcitrate cycle (M00982)
